AGORA2 Streptococcus pneumoniae SPNA45: Hyaluronan metabolism
Organism: Streptococcus pneumoniae SPNA45
3 reactions.

1. beta-glucuronidase, hyaluronan degradation, EC 3.2.1.31
   H2O + hyaluronan => D-glucuronate + hyaluronan degradation product 1  (extracellular space)

2. beta-N-acetylhexosaminidase, hyaluronan degradation, EC 3.2.1.52
   H2O + hyaluronan degradation product 1 => N-acetyl-D-glucosamine + hyaluronan biosynthesis, precursor 1  (extracellular space)

3. beta-glucuronidase, hyaluronan degradation, EC 3.2.1.31
   2 H2O + hyaluronan biosynthesis, precursor 1 => N-acetyl-D-glucosamine + D-glucuronate  (extracellular space)